Pathway: Microbial metabolism in diverse environments - Cellulomonas wangsupingiae (part 2 of 2)
KEGG pathway cwn01120
Organism: Cellulomonas wangsupingiae (Prokaryotes > Bacteria > Actinomycetota > Cellulomonas)
Genes are placed on KEGG's reference pathway by orthology. The organism may not use every step.

Further reactions:
Hydroxymethylbilane <=> Uroporphyrinogen III. Hydroxymethylbilane <=> Uroporphyrinogen III + H2O (R03165, EC 4.2.1.75). Catalysed by uroporphyrinogen-III synthase: NP075_09230.
Uroporphyrinogen III <=> Precorrin 2. 2 S-Adenosyl-L-methionine + Uroporphyrinogen III <=> 2 S-Adenosyl-L-homocysteine + Precorrin 2 (R03194, EC 2.1.1.107). Catalysed by uroporphyrin-III C-methyltransferase / precorrin-2 dehydrogenase / sirohydrochlorin ferrochelatase: cobA (NP075_09000), cobA (NP075_09225).
Precorrin 2 <=> Sirohydrochlorin. Precorrin 2 + NAD+ <=> Sirohydrochlorin + NADH + H+ (R03947, EC 1.3.1.76). Catalysed by uroporphyrin-III C-methyltransferase / precorrin-2 dehydrogenase / sirohydrochlorin ferrochelatase: cobA.
Isocitrate <=> Glyoxylate. Isocitrate <=> Succinate + Glyoxylate (R00479, EC 4.1.3.1). Catalysed by isocitrate/methylisocitrate lyase: aceA.
3-Phospho-D-glycerate <=> 3-Phosphonooxypyruvate. 3-Phospho-D-glycerate + NAD+ <=> 3-Phosphonooxypyruvate + NADH + H+ (R01513, EC 1.1.1.95). Catalysed by D-3-phosphoglycerate dehydrogenase / 2-oxoglutarate reductase: serA (NP075_08025), NP075_15620.
D-Fructose 6-phosphate <=> D-Erythrose 4-phosphate. D-Fructose 6-phosphate + Orthophosphate <=> Acetyl phosphate + D-Erythrose 4-phosphate + H2O (R00761, EC 4.1.2.22). Catalysed by xylulose-5-phosphate/fructose-6-phosphate phosphoketolase: NP075_13415.
D-Fructose 6-phosphate <=> D-Fructose 1,6-bisphosphate. Diphosphate + D-Fructose 6-phosphate <=> Orthophosphate + D-Fructose 1,6-bisphosphate (R00764, EC 2.7.1.90). Catalysed by diphosphate-dependent phosphofructokinase: NP075_10895; ATP-dependent phosphofructokinase / diphosphate-dependent phosphofructokinase: NP075_10260, NP075_18135.
D-Ribose 5-phosphate <=> 5-Phospho-alpha-D-ribose 1-diphosphate. ATP + D-Ribose 5-phosphate <=> AMP + 5-Phospho-alpha-D-ribose 1-diphosphate (R01049, EC 2.7.6.1). Catalysed by ribose-phosphate pyrophosphokinase: NP075_04525.
L-Serine <=> O-Acetyl-L-serine. L-Serine + Acetyl-CoA <=> O-Acetyl-L-serine + CoA (R00586, EC 2.3.1.30). Catalysed by serine O-acetyltransferase: cysE (NP075_07010).
Hydrogen sulfide + O-Acetyl-L-serine <=> Acetate + L-Cysteine. O-Acetyl-L-serine + Hydrogen sulfide <=> L-Cysteine + Acetate (R00897, EC 2.5.1.47). Catalysed by cysteine synthase: cysK (NP075_07015).
L-Serine <=> 5,10-Methylenetetrahydromethanopterin. L-Serine + 5,6,7,8-Tetrahydromethanopterin <=> 5,10-Methylenetetrahydromethanopterin + Glycine + H2O (R09099, EC 2.1.2.1). Catalysed by glycine hydroxymethyltransferase: NP075_13055.
2-Phospho-D-glycerate <=> 3-Phospho-D-glycerate (R01518, EC 5.4.2.11). Catalysed by 2,3-bisphosphoglycerate-dependent phosphoglycerate mutase: NP075_03315.
alpha-D-Glucose 6-phosphate <=> beta-D-Fructose 6-phosphate (R02740, EC 5.3.1.9). Catalysed by glucose-6-phosphate isomerase: pgi.
2,5-Dihydroxybenzoate <=> Maleylpyruvate. 2,5-Dihydroxybenzoate + Oxygen <=> Maleylpyruvate (R02656, EC 1.13.11.4). Catalysed by gentisate 1,2-dioxygenase: NP075_01840.
Maleylpyruvate <=> 3-Fumarylpyruvate (R03868, EC 5.2.1.4). Catalysed by maleylpyruvate isomerase: NP075_01850, NP075_18990.
3-Fumarylpyruvate <=> Fumarate + Pyruvate. 3-Fumarylpyruvate + H2O <=> Fumarate + Pyruvate (R01085, EC 3.7.1.5). Catalysed by acylpyruvate hydrolase: NP075_01845.
2,3-Dihydroxytoluene <=> 2-Hydroxy-6-keto-2,4-heptadienoate. 2,3-Dihydroxytoluene + Oxygen <=> 2-Hydroxy-6-keto-2,4-heptadienoate (R04089, EC 1.13.11.2). Catalysed by catechol 2,3-dioxygenase: NP075_17050.
Coenzyme F420 <=> Reduced coenzyme F420. Coenzyme F420 + Hydrogen <=> Reduced coenzyme F420 (R03025, EC 1.12.98.1). Catalysed by coenzyme F420 hydrogenase subunit beta: NP075_04595.
D-Gluconic acid <=> 6-Phospho-D-gluconate. ATP + D-Gluconic acid <=> ADP + 6-Phospho-D-gluconate (R01737, EC 2.7.1.12). Catalysed by gluconokinase: NP075_17015.
2-Dehydro-3-deoxy-D-gluconate <=> (4S)-4,6-Dihydroxy-2,5-dioxohexanoate. 2-Dehydro-3-deoxy-D-gluconate + NAD+ <=> (4S)-4,6-Dihydroxy-2,5-dioxohexanoate + NADH + H+ (R01542, EC 1.1.1.127). Catalysed by 2-dehydro-3-deoxy-D-gluconate 5-dehydrogenase: NP075_15615, NP075_15630.
L-Aspartate 4-semialdehyde <=> (2S,4S)-4-Hydroxy-2,3,4,5-tetrahydrodipicolinate. L-Aspartate 4-semialdehyde + Pyruvate <=> (2S,4S)-4-Hydroxy-2,3,4,5-tetrahydrodipicolinate + H2O (R10147, EC 4.3.3.7). Catalysed by 4-hydroxy-tetrahydrodipicolinate synthase: dapA (NP075_07820).
L-2,4-Diaminobutanoate <=> 1,3-Diaminopropane. L-2,4-Diaminobutanoate <=> 1,3-Diaminopropane + CO2 (R07650, EC 4.1.1.86). Catalysed by L-2,4-diaminobutyrate decarboxylase: NP075_01010.
3-Oxopimeloyl-CoA <=> Glutaryl-CoA. 3-Oxopimeloyl-CoA + CoA <=> Glutaryl-CoA + Acetyl-CoA (R05586, EC 2.3.1.16). Catalysed by acetyl-CoA acyltransferase: NP075_01900, NP075_08935.
Urate <=> 5-Hydroxyisourate. Urate + Oxygen + H2O <=> 5-Hydroxyisourate + Hydrogen peroxide (R02106, EC 1.7.3.3). Catalysed by urate oxidase: pucL (NP075_14465).
5-Hydroxyisourate <=> 5-Hydroxy-2-oxo-4-ureido-2,5-dihydro-1H-imidazole-5-carboxylate. 5-Hydroxyisourate + H2O <=> 5-Hydroxy-2-oxo-4-ureido-2,5-dihydro-1H-imidazole-5-carboxylate (R06601, EC 3.5.2.17). Catalysed by 5-hydroxyisourate hydrolase: uraH (NP075_14460).
5-Hydroxy-2-oxo-4-ureido-2,5-dihydro-1H-imidazole-5-carboxylate <=> (S)-Allantoin. 5-Hydroxy-2-oxo-4-ureido-2,5-dihydro-1H-imidazole-5-carboxylate <=> (S)-Allantoin + CO2 (R06604, EC 4.1.1.97). Catalysed by 2-oxo-4-hydroxy-4-carboxy-5-ureidoimidazoline decarboxylase: uraD (NP075_14455).
(S)-Allantoin <=> Allantoate. (S)-Allantoin + H2O <=> Allantoate (R02425, EC 3.5.2.5). Catalysed by allantoinase: allB (NP075_14470).
Urea <=> HCO3- + Ammonia. Urea + 2 H2O <=> HCO3- + 2 Ammonia (R13420, EC 3.5.1.5). Catalysed by urease subunit alpha: NP075_03785, ureC (NP075_09170); urease subunit beta: ureB (NP075_03790), NP075_09165; urease subunit gamma: NP075_03795, NP075_09155.
Ammonia <=> L-Glutamine. ATP + L-Glutamate + Ammonia <=> ADP + Orthophosphate + L-Glutamine (R00253, EC 6.3.1.2). Catalysed by glutamine synthetase: glnA (NP075_11130), glnA (NP075_11160).
Allantoate <=> (S)-Ureidoglycine. Allantoate + H2O <=> (S)-Ureidoglycine + Ammonia + CO2 (R02423, EC 3.5.3.9). Catalysed by allantoate deiminase: NP075_14480.
(S)-Allantoin <=> (R)(-)-Allantoin (R03925, EC 5.1.99.3). Catalysed by allantoin racemase: NP075_16330.
1,3,7-Trimethyluric acid <=> 3,6,8-Trimethylallantoin. 1,3,7-Trimethyluric acid + Oxygen + 2 H2O <=> 3,6,8-Trimethylallantoin + CO2 + Hydrogen peroxide (R07981, EC 1.7.3.3). Catalysed by urate oxidase: pucL.
Acrylic acid <=> Acrylamide. Acrylic acid + Ammonia <=> Acrylamide + H2O (R05551, EC 3.5.1.4). Catalysed by amidase: NP075_14450.
O-Succinyl-L-homoserine + Hydrogen sulfide <=> L-Homocysteine + Succinate (R01288, EC 2.5.1.48, 2.5.1.-). Catalysed by cystathionine gamma-synthase: NP075_04850, NP075_12055; O-succinylhomoserine sulfhydrylase: NP075_15450.
Thiosulfate <=> Sulfite. Thiosulfate + Cyanide ion <=> Sulfite + Thiocyanate (R01931, EC 2.8.1.1). Catalysed by thiosulfate/3-mercaptopyruvate sulfurtransferase: NP075_02360, NP075_13550.
D-Glucose 1-phosphate <=> UDP-glucose. UTP + D-Glucose 1-phosphate <=> Diphosphate + UDP-glucose (R00289, EC 2.7.7.9). Catalysed by UTP--glucose-1-phosphate uridylyltransferase: NP075_04365.
UDP-glucose <=> UDP-glucuronate. UDP-glucose + H2O + 2 NAD+ <=> UDP-glucuronate + 2 NADH + 2 H+ (R00286, EC 1.1.1.22). Catalysed by UDPglucose 6-dehydrogenase: NP075_03990, NP075_16990.
O-Phospho-L-serine <=> L-Serine. O-Phospho-L-serine + H2O <=> L-Serine + Orthophosphate (R00582, EC 3.1.3.3). Catalysed by phosphoserine phosphatase: serB (NP075_08625).
Ethanol <=> Acetaldehyde. Ethanol + NAD+ <=> Acetaldehyde + NADH + H+ (R00754, EC 1.1.1.1). Catalysed by acetaldehyde dehydrogenase / alcohol dehydrogenase: adhE.
D-Fructose 1-phosphate <=> Glycerone phosphate. D-Fructose 1-phosphate <=> Glycerone phosphate + D-Glyceraldehyde (R02568, EC 4.1.2.13). Catalysed by fructose-bisphosphate aldolase, class II: fbaA.
alpha-D-Glucose <=> beta-D-Glucose (R01602, EC 5.1.3.3). Catalysed by aldose 1-epimerase: NP075_00735, NP075_06205.
beta-D-Glucose <=> beta-D-Glucose 6-phosphate. ATP + beta-D-Glucose <=> ADP + beta-D-Glucose 6-phosphate (R01600, EC 2.7.1.2). Catalysed by glucokinase: NP075_06640, NP075_10910.
beta-D-Glucose <=> beta-D-Glucose 6-phosphate. Polyphosphate + beta-D-Glucose <=> Polyphosphate + beta-D-Glucose 6-phosphate (R02187, EC 2.7.1.63). Catalysed by polyphosphate glucokinase: NP075_11180, NP075_13655.
alpha-D-Glucose <=> alpha-D-Glucose 6-phosphate. ATP + alpha-D-Glucose <=> ADP + alpha-D-Glucose 6-phosphate (R01786, EC 2.7.1.2). Catalysed by glucokinase: NP075_06640, NP075_10910.
alpha-D-Glucose <=> alpha-D-Glucose 6-phosphate. Polyphosphate + alpha-D-Glucose <=> Polyphosphate + alpha-D-Glucose 6-phosphate (R02189, EC 2.7.1.63). Catalysed by polyphosphate glucokinase: NP075_11180, NP075_13655.
D-Glucose 1-phosphate <=> alpha-D-Glucose 6-phosphate (R00959, EC 5.4.2.2). Catalysed by phosphoglucomutase: pgm (NP075_16985).
Butanal <=> Butanoyl-CoA. Butanal + CoA + NAD+ <=> Butanoyl-CoA + NADH + H+ (R01172, EC 1.2.1.10). Catalysed by acetaldehyde dehydrogenase / alcohol dehydrogenase: adhE.
Benzoyl phosphate <=> Benzoate. Benzoyl phosphate + H2O <=> Benzoate + Orthophosphate (R01421, EC 3.6.1.7). Catalysed by acylphosphatase: NP075_06500.
Cholesterol <=> Cholest-4-en-3-one. Cholesterol + Oxygen <=> Cholest-4-en-3-one + Hydrogen peroxide (R01459, EC 1.1.3.6). Catalysed by cholesterol oxidase: NP075_06480.
Delta4-Dafachronic acid <=> (25S)-3-Oxocholest-4-en-26-oyl-CoA. ATP + Delta4-Dafachronic acid + CoA <=> AMP + Diphosphate + (25S)-3-Oxocholest-4-en-26-oyl-CoA (R10770, EC 6.2.1.42). Catalysed by 3-oxocholest-4-en-26-oate---CoA ligase: NP075_01895.
(25R)-3-Oxocholest-4-en-26-oate <=> (25R)-3-Oxocholest-4-en-26-oyl-CoA. (25R)-3-Oxocholest-4-en-26-oate + ATP + CoA <=> (25R)-3-Oxocholest-4-en-26-oyl-CoA + AMP + Diphosphate (R13461, EC 6.2.1.42). Catalysed by 3-oxocholest-4-en-26-oate---CoA ligase: NP075_01895.
D-Glucuronate <=> D-Fructuronate (R01482, EC 5.3.1.12). Catalysed by glucuronate isomerase: uxaC.
Pyridoxamine <=> Pyridoxal. Pyridoxamine + H2O + Oxygen <=> Pyridoxal + Ammonia + Hydrogen peroxide (R01710, EC 1.4.3.5). Catalysed by pyridoxamine 5'-phosphate oxidase: NP075_06050.
Pyridoxine <=> Pyridoxal. Pyridoxine + Oxygen <=> Pyridoxal + Hydrogen peroxide (R01711, EC 1.4.3.5). Catalysed by pyridoxamine 5'-phosphate oxidase: NP075_06050.
L-Homoserine <=> O-Phospho-L-homoserine. ATP + L-Homoserine <=> ADP + O-Phospho-L-homoserine (R01771, EC 2.7.1.39). Catalysed by homoserine kinase: thrB (NP075_05415).
O-Phospho-L-homoserine <=> L-Threonine. O-Phospho-L-homoserine + H2O <=> L-Threonine + Orthophosphate (R01466, EC 4.2.3.1). Catalysed by threonine synthase: thrC (NP075_05410).
L-Threonine <=> Glycine. L-Threonine <=> Glycine + Acetaldehyde (R00751, EC 4.1.2.48). Catalysed by threonine aldolase: NP075_09895.
L-Homoserine <=> L-Aspartate 4-semialdehyde. L-Homoserine + NAD+ <=> L-Aspartate 4-semialdehyde + NADH + H+ (R01773, EC 1.1.1.3). Catalysed by homoserine dehydrogenase: NP075_05405.
L-Homoserine <=> L-Aspartate 4-semialdehyde. L-Homoserine + NADP+ <=> L-Aspartate 4-semialdehyde + NADPH + H+ (R01775, EC 1.1.1.3). Catalysed by homoserine dehydrogenase: NP075_05405.
L-Homoserine <=> O-Succinyl-L-homoserine. Succinyl-CoA + L-Homoserine <=> CoA + O-Succinyl-L-homoserine (R01777, EC 2.3.1.46). Catalysed by homoserine O-acetyltransferase/O-succinyltransferase: NP075_03140.
Androstenedione <=> Androsta-1,4-diene-3,17-dione. Androstenedione + Acceptor <=> Androsta-1,4-diene-3,17-dione + Reduced acceptor (R09884, EC 1.3.99.4). Catalysed by 3-oxosteroid 1-dehydrogenase: NP075_18320.
Pectate <=> 4-(4-Deoxy-alpha-D-gluc-4-enuronosyl)-D-galacturonate. Pectate <=> 4-(4-Deoxy-alpha-D-gluc-4-enuronosyl)-D-galacturonate + Pectate (R02361, EC 4.2.2.2). Catalysed by pectate lyase: NP075_11795, NP075_11845; pectate lyase: NP075_06610.
(S)-Lactate <=> Pyruvate. (S)-Lactate + NAD+ <=> Pyruvate + NADH + H+ (R00703, EC 1.1.1.27). Catalysed by L-lactate dehydrogenase: NP075_08000.
D-Mannonate <=> D-Fructuronate. D-Mannonate + NAD+ <=> D-Fructuronate + NADH + H+ (R02454, EC 1.1.1.57). Catalysed by fructuronate reductase: NP075_15820.
(4R,7R)-4-Isopropenyl-7-methyl-2-oxo-oxepanone <=> (3R)-6-Hydroxy-3-isopropenyl-heptanoate. (4R,7R)-4-Isopropenyl-7-methyl-2-oxo-oxepanone + H2O <=> (3R)-6-Hydroxy-3-isopropenyl-heptanoate (R06390, EC 3.1.1.83). Catalysed by epsilon-lactone hydrolase: NP075_01695.
epsilon-Caprolactone <=> 6-Hydroxyhexanoic acid. epsilon-Caprolactone + H2O <=> 6-Hydroxyhexanoic acid (R03751, EC 3.1.1.83). Catalysed by epsilon-lactone hydrolase: NP075_01695.
N-Succinyl-LL-2,6-diaminoheptanedioate <=> LL-2,6-Diaminoheptanedioate. N-Succinyl-LL-2,6-diaminoheptanedioate + H2O <=> Succinate + LL-2,6-Diaminoheptanedioate (R02734, EC 3.5.1.18). Catalysed by succinyl-diaminopimelate desuccinylase: dapE (NP075_05105).
LL-2,6-Diaminoheptanedioate <=> meso-2,6-Diaminoheptanedioate (R02735, EC 5.1.1.7). Catalysed by diaminopimelate epimerase: dapF (NP075_07965).
meso-2,6-Diaminoheptanedioate <=> L-Lysine. meso-2,6-Diaminoheptanedioate <=> L-Lysine + CO2 (R00451, EC 4.1.1.20). Catalysed by diaminopimelate decarboxylase: lysA (NP075_05395), NP075_08710.
Oxamate + Carbamoyl phosphate <=> Oxalureate. Carbamoyl phosphate + Oxamate <=> Orthophosphate + Oxalureate (R02937, EC 2.1.3.5). Catalysed by oxamate carbamoyltransferase subunit AllF: NP075_07395.
D-Fructose <=> D-Fructose 1-phosphate. Protein N(pi)-phospho-L-histidine + D-Fructose <=> Protein histidine + D-Fructose 1-phosphate (R03232, EC 2.7.1.202). Catalysed by fructose PTS system EIIA component: NP075_13450; fructose PTS system EIIBC or EIIC component: NP075_13445.
D-Allose 6-phosphate <=> D-Allulose 6-phosphate (R09030, EC 5.3.1.6). Catalysed by ribose 5-phosphate isomerase B: NP075_00890, NP075_06935.
7-Methyl-3-oxo-6-octenoyl-CoA <=> 5-Methylhex-4-enoyl-CoA + Acetyl-CoA. 7-Methyl-3-oxo-6-octenoyl-CoA + CoA <=> 5-Methylhex-4-enoyl-CoA + Acetyl-CoA (R08091, EC 2.3.1.16). Catalysed by acetyl-CoA acyltransferase: NP075_01900, NP075_08935.
5-Methyl-3-oxo-4-hexenoyl-CoA <=> 3-Methylcrotonyl-CoA. 5-Methyl-3-oxo-4-hexenoyl-CoA + CoA <=> 3-Methylcrotonyl-CoA + Acetyl-CoA (R08095, EC 2.3.1.16). Catalysed by acetyl-CoA acyltransferase: NP075_01900, NP075_08935.
O-Phospho-L-serine <=> 3-Phosphonooxypyruvate. O-Phospho-L-serine + 2-Oxoglutarate <=> 3-Phosphonooxypyruvate + L-Glutamate (R04173, EC 2.6.1.52). Catalysed by phosphoserine aminotransferase: serC (NP075_04020).
2,3,4,5-Tetrahydrodipicolinate <=> (2S,4S)-4-Hydroxy-2,3,4,5-tetrahydrodipicolinate. 2,3,4,5-Tetrahydrodipicolinate + NAD+ + H2O <=> (2S,4S)-4-Hydroxy-2,3,4,5-tetrahydrodipicolinate + NADH + H+ (R04198, EC 1.17.1.8). Catalysed by 4-hydroxy-tetrahydrodipicolinate reductase: dapB (NP075_07780).
2,3,4,5-Tetrahydrodipicolinate <=> (2S,4S)-4-Hydroxy-2,3,4,5-tetrahydrodipicolinate. 2,3,4,5-Tetrahydrodipicolinate + NADP+ + H2O <=> (2S,4S)-4-Hydroxy-2,3,4,5-tetrahydrodipicolinate + NADPH + H+ (R04199, EC 1.17.1.8). Catalysed by 4-hydroxy-tetrahydrodipicolinate reductase: dapB.
2,3,4,5-Tetrahydrodipicolinate <=> N-Succinyl-2-L-amino-6-oxoheptanedioate. Succinyl-CoA + 2,3,4,5-Tetrahydrodipicolinate + H2O <=> CoA + N-Succinyl-2-L-amino-6-oxoheptanedioate (R04365, EC 2.3.1.117). Catalysed by 2,3,4,5-tetrahydropyridine-2,6-dicarboxylate N-succinyltransferase: dapD (NP075_05100).
N-Succinyl-LL-2,6-diaminoheptanedioate <=> N-Succinyl-2-L-amino-6-oxoheptanedioate. N-Succinyl-LL-2,6-diaminoheptanedioate + 2-Oxoglutarate <=> N-Succinyl-2-L-amino-6-oxoheptanedioate + L-Glutamate (R04475, EC 2.6.1.17). Catalysed by acetylornithine/N-succinyldiaminopimelate aminotransferase: NP075_08395; N-succinyldiaminopimelate aminotransferase: NP075_05345.
3-Sulfocatechol <=> 2-Hydroxymuconate. 3-Sulfocatechol + Oxygen + H2O <=> 2-Hydroxymuconate + Sulfite (R07795, EC 1.13.11.2). Catalysed by catechol 2,3-dioxygenase: NP075_17050.
Chloroacetic acid <=> Glycolate. Chloroacetic acid + H2O <=> Glycolate + Hydrochloric acid (R05287, EC 3.8.1.2, 3.8.1.3). Catalysed by 2-haloacid dehalogenase: NP075_02225; haloacetate dehalogenase: NP075_02635.
trans-3-Chloro-2-propene-1-ol <=> trans-3-Chloroallyl aldehyde. trans-3-Chloro-2-propene-1-ol + NAD+ <=> trans-3-Chloroallyl aldehyde + NADH + H+ (R05233, EC 1.1.1.1). Catalysed by acetaldehyde dehydrogenase / alcohol dehydrogenase: adhE.
cis-3-Chloro-2-propene-1-ol <=> cis-3-Chloroallyl aldehyde. cis-3-Chloro-2-propene-1-ol + NAD+ <=> cis-3-Chloroallyl aldehyde + NADH + H+ (R05234, EC 1.1.1.1). Catalysed by acetaldehyde dehydrogenase / alcohol dehydrogenase: adhE.
3-Vinylcatechol <=> 2-Hydroxy-6-oxoocta-2,4,7-trienoate. 3-Vinylcatechol + Oxygen <=> 2-Hydroxy-6-oxoocta-2,4,7-trienoate (R05404, EC 1.13.11.2). Catalysed by catechol 2,3-dioxygenase: NP075_17050.
Benzoylacetyl-CoA <=> Benzoyl-CoA. Benzoylacetyl-CoA + CoA <=> Benzoyl-CoA + Acetyl-CoA (R05506, EC 2.3.1.16). Catalysed by acetyl-CoA acyltransferase: NP075_01900, NP075_08935.
Phenylpropanoate <=> trans-Cinnamate. Phenylpropanoate + NAD+ <=> trans-Cinnamate + NADH + H+ (R02252, EC 1.3.1.31). Catalysed by 2-enoate reductase: NP075_02445, NP075_14910.
3-(3-Hydroxyphenyl)propanoic acid <=> 3-(2,3-Dihydroxyphenyl)propanoate. 3-(3-Hydroxyphenyl)propanoic acid + Oxygen + NADH + H+ <=> 3-(2,3-Dihydroxyphenyl)propanoate + H2O + NAD+ (R06786, EC 1.14.13.127). Catalysed by 3-(3-hydroxy-phenyl)propionate hydroxylase: NP075_01930.
Phenylpropanoate <=> cis-3-(Carboxy-ethyl)-3,5-cyclo-hexadiene-1,2-diol. Phenylpropanoate + Oxygen + NADH + H+ <=> cis-3-(Carboxy-ethyl)-3,5-cyclo-hexadiene-1,2-diol + NAD+ (R06782, EC 1.14.12.19). Catalysed by 3-phenylpropionate/trans-cinnamate dioxygenase ferredoxin component: NP075_08545.
4-Chlorocatechol <=> 5-Chloro-2-hydroxymuconic semialdehyde. 4-Chlorocatechol + Oxygen <=> 5-Chloro-2-hydroxymuconic semialdehyde (R05406, EC 1.13.11.2). Catalysed by catechol 2,3-dioxygenase: NP075_17050.
D-Mannonate <=> 2-Dehydro-3-deoxy-D-gluconate. D-Mannonate <=> 2-Dehydro-3-deoxy-D-gluconate + H2O (R05606, EC 4.2.1.8). Catalysed by mannonate dehydratase: NP075_15715.
(4S,7R)-4-Isopropenyl-7-methyl-2-oxo-oxepanone <=> (3S)-6-Hydroxy-3-isopropenyl-heptanoate. (4S,7R)-4-Isopropenyl-7-methyl-2-oxo-oxepanone + H2O <=> (3S)-6-Hydroxy-3-isopropenyl-heptanoate (R06392, EC 3.1.1.83). Catalysed by epsilon-lactone hydrolase: NP075_01695.
1-Hydroxymethylnaphthalene <=> 1-Naphthaldehyde. 1-Hydroxymethylnaphthalene + NAD+ <=> 1-Naphthaldehyde + NADH + H+ (R06917, EC 1.1.1.1). Catalysed by acetaldehyde dehydrogenase / alcohol dehydrogenase: adhE.
(2-Naphthyl)methanol <=> 2-Naphthaldehyde. (2-Naphthyl)methanol + NAD+ <=> 2-Naphthaldehyde + NADH + H+ (R06927, EC 1.1.1.1). Catalysed by acetaldehyde dehydrogenase / alcohol dehydrogenase: adhE.
2-Phenylacetamide <=> Phenylacetic acid. 2-Phenylacetamide + H2O <=> Phenylacetic acid + Ammonia (R02540, EC 3.5.1.4). Catalysed by amidase: NP075_14450.
Benzamide <=> Benzoate. Benzamide + H2O <=> Benzoate + Ammonia (R05590, EC 3.5.1.4). Catalysed by amidase: NP075_14450.
Citronellyl-CoA <=> Geranoyl-CoA. Citronellyl-CoA + Acceptor <=> Geranoyl-CoA + Reduced acceptor (R08089, EC 1.3.99.-). Catalysed by citronellyl-CoA dehydrogenase: NP075_08725.
L-Fucose <=> L-Fucono-1,5-lactone. L-Fucose + NAD+ <=> L-Fucono-1,5-lactone + NADH + H+ (R08926, EC 1.1.1.122). Catalysed by D-threo-aldose 1-dehydrogenase: NP075_18035.
L-Fucono-1,5-lactone <=> L-Fuconate. L-Fucono-1,5-lactone + H2O <=> L-Fuconate (R10689, EC 3.1.1.120). Catalysed by L-fucono-1,5-lactonase: NP075_15785.
L-Fuconate <=> 2-Dehydro-3-deoxy-L-fuconate. L-Fuconate <=> 2-Dehydro-3-deoxy-L-fuconate + H2O (R03688, EC 4.2.1.68). Catalysed by L-fuconate dehydratase: NP075_15640.
Methanesulfonic acid <=> Sulfite. Methanesulfonic acid + Reduced FMN + Oxygen <=> FMN + Sulfite + H2O + Formaldehyde (R10206, EC 1.14.14.34, 1.14.14.5). Catalysed by FMN reductase: NP075_14690, NP075_15225.
3,24-Dioxocholest-4-en-26-oyl-CoA <=> 3-Oxochol-4-en-24-oyl-CoA. 3,24-Dioxocholest-4-en-26-oyl-CoA + CoA <=> 3-Oxochol-4-en-24-oyl-CoA + Propanoyl-CoA (R13467, EC 2.3.1.16). Catalysed by acetyl-CoA acyltransferase: NP075_01900, NP075_08935.
3,22-Dioxochol-4-en-24-oyl-CoA <=> 3-Oxopregnene-20-carboxyl-CoA. 3,22-Dioxochol-4-en-24-oyl-CoA + CoA <=> 3-Oxopregnene-20-carboxyl-CoA + Acetyl-CoA (R13471, EC 2.3.1.16). Catalysed by acetyl-CoA acyltransferase: NP075_01900, NP075_08935.
3-[(3aS,4S,5R,7aS)-5-Hydroxy-7a-methyl-1-oxooctahydro-1H-inden-4-yl]-3-oxopropanoyl-CoA <=> (3aS,4S,5R,7aS)-5-Hydroxy-7a-methyl-1-oxooctahydro-1H-indene-4-carboxyl-CoA + Acetyl-CoA. 3-[(3aS,4S,5R,7aS)-5-Hydroxy-7a-methyl-1-oxooctahydro-1H-inden-4-yl]-3-oxopropanoyl-CoA + CoA <=> (3aS,4S,5R,7aS)-5-Hydroxy-7a-methyl-1-oxooctahydro-1H-indene-4-carboxyl-CoA + Acetyl-CoA (R13479, EC 2.3.1.16). Catalysed by acetyl-CoA acyltransferase: NP075_01900, NP075_08935.
9-Carboxy-6-methyl-3,7-dioxononanoyl-CoA <=> 7-Carboxy-4-methyl-5-oxoheptanoyl-CoA. 9-Carboxy-6-methyl-3,7-dioxononanoyl-CoA + CoA <=> 7-Carboxy-4-methyl-5-oxoheptanoyl-CoA + Acetyl-CoA (R13483, EC 2.3.1.16). Catalysed by acetyl-CoA acyltransferase: NP075_01900, NP075_08935.
Guanidine <=> Carboxyguanidine. ATP + Guanidine + HCO3- <=> ADP + Orthophosphate + Carboxyguanidine (R13626, EC 6.3.4.26). Catalysed by urea/guanidine carboxylase: uca (NP075_03875).

Other genes on the map:
kduI (NP075_15605): 5-dehydro-4-deoxy-D-glucuronate isomerase [K01815; EC 5.3.1.17]

Modules complete in this genome:
Pentose phosphate pathway, non-oxidative phase, fructose-6P => ribose-5P (M00007)
Phosphate acetyltransferase-acetate kinase pathway, acetyl-CoA => acetate (M00579)
CAM (Crassulacean acid metabolism), dark (M00168)
